AGORA2 Burkholderiales bacterium YL45: Purine synthesis
Organism: Burkholderiales bacterium YL45
11 reactions and 11 genes.

- N6-(1,2-Dicarboxyethyl)-AMP <=> AMP + Fumarate in the cytosol. adenylsuccinate lyase (EC 4.3.2.2), encoded by A4V04_RS01000 or A4V04_RS11980.
- (S)-2-[5-Amino-1-(5-phospho-D-ribosyl)imidazole-4-carboxamido]succinate <=> 5-Amino-1-(5-Phospho-D-ribosyl)imidazole-4-carboxamide + Fumarate in the cytosol. adenylosuccinate lyase (EC 4.3.2.2), encoded by A4V04_RS01000 or A4V04_RS11980.
- 10-Formyltetrahydrofolate + 5-Amino-1-(5-Phospho-D-ribosyl)imidazole-4-carboxamide <=> 5-Formamido-1-(5-phospho-D-ribosyl)imidazole-4-carboxamide + 5,6,7,8-Tetrahydrofolate in the cytosol. Phosphoribosylaminoimidazolecarboxamide Formyltransferase (EC 2.1.2.3), encoded by A4V04_RS08610 and A4V04_RS08610.
- Water + IMP <=> 5-Formamido-1-(5-phospho-D-ribosyl)imidazole-4-carboxamide in the cytosol. IMP Cyclohydrolase (EC 2.1.2.3, 3.5.4.10), encoded by A4V04_RS08610 and A4V04_RS08610.
- L-glutamine + Water + 5-Phospho-alpha-D-ribose 1-diphosphate => L-glutamate + Diphosphate + 5-Phospho-beta-D-ribosylamine in the cytosol. Glutamine Phosphoribosyldiphosphate Amidotransferase (EC 2.4.2.14), encoded by A4V04_RS03515.
- ATP + Glycine + 5-Phospho-beta-D-ribosylamine => ADP + N1-(5-Phospho-D-ribosyl)glycinamide + proton + hydrogenphosphate in the cytosol. phosphoribosylglycinamide synthetase (EC 6.3.4.13), encoded by A4V04_RS07950.
- 10-Formyltetrahydrofolate + N1-(5-Phospho-D-ribosyl)glycinamide => N2-Formyl-N1-(5-phospho-D-ribosyl)glycinamide + proton + 5,6,7,8-Tetrahydrofolate in the cytosol. phosphoribosylglycinamide formyltransferase, irreversible (EC 2.1.2.2), encoded by A4V04_RS00835.
- ATP + N2-Formyl-N1-(5-phospho-D-ribosyl)glycinamide + L-glutamine + Water => ADP + 2-(Formamido)-N1-(5-phospho-D-ribosyl)acetamidine + L-glutamate + proton + hydrogenphosphate in the cytosol. Phosphoribosylformylglycinamidine Synthase (EC 6.3.5.3), encoded by A4V04_RS08845 and A4V04_RS08845 and unknown gene.
- ATP + 2-(Formamido)-N1-(5-phospho-D-ribosyl)acetamidine => ADP + 5-amino-1-(5-phospho-D-ribosyl)imidazole + 2 proton + hydrogenphosphate in the cytosol. phosphoribosylaminoimidazole synthase (EC 6.3.3.1), encoded by A4V04_RS07560.
- 5-amino-1-(5-phospho-D-ribosyl)imidazole + ATP + Bicarbonate => 5-amino-1-(5-phospho-D-ribosyl)imidazole-4-carboxylate + ADP + proton + hydrogenphosphate in the cytosol. Phosphoribosylaminoimidazole carboxylase (EC 4.1.1.21), encoded by A4V04_RS01055 and A4V04_RS01050.
- 5-amino-1-(5-phospho-D-ribosyl)imidazole-4-carboxylate + L-aspartate + ATP => (S)-2-[5-Amino-1-(5-phospho-D-ribosyl)imidazole-4-carboxamido]succinate + ADP + proton + hydrogenphosphate in the cytosol. phosphoribosylaminoimidazolesuccinocarboxamide synthase (EC 6.3.2.6), encoded by A4V04_RS01060.

Genes: A4V04_RS01000, A4V04_RS11980, A4V04_RS08610, A4V04_RS01055, A4V04_RS01050, A4V04_RS00835, A4V04_RS03515, A4V04_RS07950, A4V04_RS07560, A4V04_RS01060, A4V04_RS08845